One subsystem of KBase model GCF_000007865.1, a genome-scale metabolic model of Mycobacterium avium subsp. paratuberculosis K-10: 7 reactions and 65 genes.
The model file names no subsystems; reactions are grouped by the subsystem or pathway that their identifiers have in BiGG, VMH, KEGG or MetaCyc, so a group may be only a fragment of its pathway.

1. (S)-3-Hydroxybutanoyl-CoA:NAD+ oxidoreductase, EC 1.1.1.211, 1.1.1.35
   NAD + (S)-3-Hydroxybutyryl-CoA <=> NADH + H+ + Acetoacetyl-CoA  (cytosol)
   Genes: MAP_RS04040 and MAP_RS20320 and MAP_RS08725

2. Acetyl-CoA:acetyl-CoA C-acetyltransferase, EC 2.3.1.9
   2 Acetyl-CoA <=> CoA + Acetoacetyl-CoA  (cytosol)
   Genes: MAP_RS04035 or (MAP_RS13485 and MAP_RS12415 and MAP_RS08720 and MAP_RS02605 and MAP_RS03750 and MAP_RS03505 and MAP_RS10465 and MAP_RS14820 and MAP_RS12275 and MAP_RS18935 and MAP_RS03700 and MAP_RS17155) or (MAP_RS13485 and MAP_RS12415 and MAP_RS04550 and MAP_RS02605 and MAP_RS13200 and MAP_RS03505 and MAP_RS18935 and MAP_RS10465 and MAP_RS12275 and MAP_RS03700 and MAP_RS08720 and MAP_RS08025 and MAP_RS15955 and MAP_RS17155)

3. acyl-CoA dehydrogenase (octanoyl-CoA)
   NADH + H+ + (2E)-Octenoyl-CoA => NAD + Octanoyl-CoA  (cytosol)
   Genes: MAP_RS14815 and MAP_RS19055 and MAP_RS04140 and MAP_RS21620 and MAP_RS18725 and MAP_RS18185 and MAP_RS02575 and MAP_RS04610 and MAP_RS03695 and MAP_RS16360

4. acyl-CoA dehydrogenase (tetradecanoyl-CoA)
   NADH + H+ + (2E)-Tetradecenoyl-CoA => NAD + Myristoyl-CoA  (cytosol)
   Genes: MAP_RS14815 and MAP_RS19055 and MAP_RS04140 and MAP_RS21620 and MAP_RS18725 and MAP_RS18185 and MAP_RS04610 and MAP_RS02575 and MAP_RS16360 and MAP_RS03695

5. (S)-3-Hydroxybutanoyl-CoA 3-epimerase, EC 5.1.2.3
   (S)-3-Hydroxybutyryl-CoA <=> (R)-3-Hydroxybutanoyl-CoA  (cytosol)
   Genes: MAP_RS04040 and MAP_RS08725

6. (S)-3-Hydroxybutanoyl-CoA hydro-lyase, EC 4.2.1.-, 4.2.1.17, 4.2.1.55
   (S)-3-Hydroxybutyryl-CoA <=> H2O + Crotonyl-CoA  (cytosol)
   Genes: MAP_RS07540 and MAP_RS06090 and MAP_RS02930 and MAP_RS15995 and MAP_RS18760 and MAP_RS12225 and MAP_RS21225 and MAP_RS04475 and MAP_RS13450 and MAP_RS11755 and MAP_RS12235 and MAP_RS01260 and MAP_RS12190 and MAP_RS14860 and MAP_RS13480 and MAP_RS00775 and MAP_RS20255 and MAP_RS12230 and MAP_RS21215 and MAP_RS20135 and MAP_RS17885 and MAP_RS08545 and MAP_RS14320 and MAP_RS03490 and MAP_RS04285 and MAP_RS12215 and MAP_RS08105 and MAP_RS15830 and MAP_RS02800 and MAP_RS07565

7. Butanoyl-CoA:oxygen 2-oxidoreductase, EC 1.3.3.6, 1.3.8.1, 1.3.99.-
   Crotonyl-CoA + FADH2 => FAD + H+ + Butyryl-CoA  (cytosol)
   Genes: MAP_RS16400 and MAP_RS04625 and MAP_RS11785 and MAP_RS07905 and MAP_RS11980

Genes: MAP_RS04040, MAP_RS20320, MAP_RS08725, MAP_RS04035, MAP_RS13485, MAP_RS12415, MAP_RS08720, MAP_RS02605, MAP_RS03750, MAP_RS03505, MAP_RS10465, MAP_RS14820, MAP_RS12275, MAP_RS18935, MAP_RS03700, MAP_RS17155, MAP_RS04550, MAP_RS13200, MAP_RS08025, MAP_RS15955, MAP_RS14815, MAP_RS19055, MAP_RS04140, MAP_RS21620, MAP_RS18725, MAP_RS18185, MAP_RS02575, MAP_RS04610, MAP_RS03695, MAP_RS16360, MAP_RS16400, MAP_RS04625, MAP_RS11785, MAP_RS07905, MAP_RS11980, MAP_RS07540, MAP_RS06090, MAP_RS02930, MAP_RS15995, MAP_RS18760, MAP_RS12225, MAP_RS21225, MAP_RS04475, MAP_RS13450, MAP_RS11755, MAP_RS12235, MAP_RS01260, MAP_RS12190, MAP_RS14860, MAP_RS13480, MAP_RS00775, MAP_RS20255, MAP_RS12230, MAP_RS21215, MAP_RS20135, MAP_RS17885, MAP_RS08545, MAP_RS14320, MAP_RS03490, MAP_RS04285, MAP_RS12215, MAP_RS08105, MAP_RS15830, MAP_RS02800, MAP_RS07565

Subsystem: Fatty Acid Degradation